One subsystem of Path2Models BMID000000140238, a genome-scale metabolic model of Edwardsiella ictaluri (strain 93-146): 17 reactions and 37 genes.
The model assigns no subsystems; reactions are grouped by the KEGG pathway of their KEGG reaction, so a group may be only a fragment of its pathway. Arrows are two-way because the pipeline did not curate directions.

reaction | equation | compartment | EC | gene rule | PMID
Acetyl-CoA:acetyl-CoA C-acetyltransferase | CoA + acetoacetyl-CoA(4-) <-> 2 acetyl-CoA(4-) | intracellular | 2.3.1.16, 2.3.1.9 | NT01EI_2209 | -
(S)-3-hydroxy-3-methylglutaryl-CoA acetoacetate-lyase (acetyl-CoA-forming) | acetoacetate + acetyl-CoA(4-) <-> (3S)-3-hydroxy-3-methylglutaryl-CoA(5-) | intracellular | 4.1.3.4 | NT01EI_1368 or NT01EI_2169 or MetaCyc_GCMY_2148_MONOMER | -
Acetyl-CoA:formate C-acetyltransferase | CoA + pyruvate <-> acetyl-CoA(4-) + formate | intracellular | 1.97.1.4, 2.3.1.54 | NT01EI_2463 or NT01EI_0758 or NT01EI_0759 or NT01EI_0760 or NT01EI_3843 or MetaCyc_GCMY_514_MONOMER or MetaCyc_GCMY_2440_MONOMER | -
Butanoyl-CoA:acetate CoA-transferase | acetyl-CoA(4-) + butyrate <-> butanoyl-CoA + acetate | intracellular | 2.8.3.8 | NT01EI_2206 or NT01EI_2207 or MetaCyc_GCMY_2184_MONOMER | -
butanal:NAD+ oxidoreductase (CoA-acylating) | H(+) + NADH(2-) + butanoyl-CoA <-> butanal + CoA + NAD(+) | intracellular | 1.2.1.10, 1.2.1.57 | NT01EI_1665 | -
R03544 | H(+) + NADH(2-) + butanal <-> butan-1-ol + NAD(+) | intracellular | 1.1.1.- | - | -
R03545 | H(+) + butanal + NADPH <-> butan-1-ol + NADP(+) | intracellular | 1.1.1.- | - | -
Succinate-semialdehyde:NADP+ oxidoreductase | 2 H(+) + succinate(2-) + NADPH <-> 4-oxobutanoate + H2O + NADP(+) | intracellular | 1.2.1.16, 1.2.1.79 | NT01EI_0666 or MetaCyc_GCMY_661_MONOMER | -
Succinate-semialdehyde:NAD+ oxidoreductase | 2 H(+) + NADH(2-) + succinate(2-) <-> 4-oxobutanoate + H2O + NAD(+) | intracellular | 1.2.1.16, 1.2.1.24 | NT01EI_0666 | -
4-aminobutanoate:2-oxoglutarate aminotransferase | 4-oxobutanoate + L-glutamate <-> 4-aminobutanoate + 2-oxoglutarate | intracellular | 2.6.1.19 | - | -
L-glutamate 1-carboxy-lyase (4-aminobutanoate-forming) | H(+) + L-glutamate <-> CO(2) + 4-aminobutanoate | intracellular | 4.1.1.15, 4.1.1.19 | NT01EI_0906 or MetaCyc_GCMY_896_MONOMER | -
pyruvate:pyruvate acetaldehydetransferase (decarboxylating) | H(+) + 2 pyruvate <-> CO(2) + 2-acetyllactate | intracellular | 2.2.1.6, 4.1.3.18 | NT01EI_0077 or NT01EI_0078 or NT01EI_0723 or NT01EI_0724 or MetaCyc_GCMY_75_MONOMER or MetaCyc_GCMY_76_MONOMER or MetaCyc_GCMY_717_MONOMER or MetaCyc_GCMY_718_MONOMER | -
pyruvate:ferredoxin 2-oxidoreductase (CoA-acetylating) | H(+) + CO(2) + reduced ferredoxin + acetyl-CoA(4-) <-> CoA + oxidized ferredoxin + pyruvate | intracellular | 1.2.7.-, 1.2.7.1 | NT01EI_0758 or NT01EI_0759 or NT01EI_0760 or NT01EI_2463 or NT01EI_3843 or NT01EI_1930 | -
Butanoate:CoA ligase (AMP-forming) | diphosphate(3-) + AMP + butanoyl-CoA <-> CoA + ATP + butyrate | intracellular | 6.2.1.2, 6.2.1.30 | NT01EI_2206 or NT01EI_2207 | -
Succinate:ubiquinone oxidoreductase | succinate(2-) + Ubiquinone <-> Ubiquinol + fumarate(2-) | intracellular | 1.3.5.1 | NT01EI_0389 or NT01EI_0390 or NT01EI_0391 or NT01EI_0392 or NT01EI_2869 or NT01EI_2870 or NT01EI_2871 or NT01EI_2872 | -
Maleate cis-trans-isomerase | fumarate(2-) <-> maleate(2-) | intracellular | 5.2.1.1 | - | -
(3R)-3-Hydroxybutanoyl-CoA hydro-lyase | H2O + crotonoyl-CoA(4-) <-> (R)-3-hydroxybutanoyl-CoA(4-) | intracellular | 1.1.1.36, 4.2.1.55 | MetaCyc_GCMY_2932_MONOMER | -

Genes: NT01EI_2209, NT01EI_1368, NT01EI_2169, MetaCyc_GCMY_2148_MONOMER, NT01EI_0666, MetaCyc_GCMY_661_MONOMER, NT01EI_0906, MetaCyc_GCMY_896_MONOMER, NT01EI_0077, NT01EI_0078, NT01EI_0723, NT01EI_0724, MetaCyc_GCMY_75_MONOMER, MetaCyc_GCMY_76_MONOMER, MetaCyc_GCMY_717_MONOMER, MetaCyc_GCMY_718_MONOMER, NT01EI_2463, NT01EI_0758, NT01EI_0759, NT01EI_0760, NT01EI_3843, MetaCyc_GCMY_514_MONOMER, MetaCyc_GCMY_2440_MONOMER, NT01EI_1665, NT01EI_2206, NT01EI_2207, MetaCyc_GCMY_2184_MONOMER, NT01EI_1930, NT01EI_0389, NT01EI_0390, NT01EI_0391, NT01EI_0392, NT01EI_2869, NT01EI_2870, NT01EI_2871, NT01EI_2872, MetaCyc_GCMY_2932_MONOMER

Subsystem: Butanoate metabolism